A KEGG organism pathway
Organism: Clostridium pasteurianum BC1 (Prokaryotes > Bacteria > Clostridia > Clostridium)
The steps and any description are KEGG's general ones. This genome's genes are matched to them by orthology.

## Interactions and regulation (reference wiring, genes placed by orthology)
- Key: -> activation, -| inhibition, => induced expression, =| repressed expression, --- binding, -+- dissociation, ..> indirect effect, -/- lost interaction, ... state change.
- Clopa_0206 [iscS]/Clopa_2403 [iscS]/Clopa_3187 [iscS] -> Clopa_0207 [thiI]

## Genes
- Clopa_0206: cysteine desulfurase family protein [K04487; EC 2.8.1.7]
- Clopa_2403: cysteine desulfurase NifS [K04487; EC 2.8.1.7]
- Clopa_3187: cysteine desulfurase NifS [K04487; EC 2.8.1.7]
- Clopa_3186: tRNA (5-methylaminomethyl-2-thiouridylate)-methyltransferase [K00566; EC 2.8.1.13]
- Clopa_0993: molybdenum cofactor biosynthesis protein A [K03639; EC 4.1.99.22]
- Clopa_0405: molybdenum cofactor biosynthesis protein MoaC [K03637; EC 4.6.1.17]
- Clopa_0986: molybdenum cofactor synthesis domain protein [K03831; EC 2.7.7.75]
- Clopa_0207: thiazole biosynthesis/tRNA modification protein ThiI [K03151; EC 2.8.1.4]
- Clopa_4122: thiamine biosynthesis protein ThiS [K03154]
- Clopa_4353: thiamine biosynthesis protein ThiS [K03154]
- Clopa_4351: putative metal-dependent protease of the PAD1/JAB1 superfamily [K21140; EC 3.13.1.6]

The pathway described above: Sulfur relay system - Clostridium pasteurianum BC1
KEGG pathway cpas04122
Class: Genetic Information Processing > Folding, sorting and degradation

Ubiquitin and ubiquitin-like proteins (Ubls) are signalling messengers that control many cellular functions, such as cell proliferation, apoptosis, and DNA repair. It is suggested that Ub-protein modification evolved from prokaryotic sulfurtransfer systems. Molybdenum cofactor (Moco) and thiamin are sulfur-containing cofactors whose biosynthesis includes a key sulfur transfer step that uses unique sulfur carrier proteins, MoaD and ThiS. Ubiquitin, MoaD, and ThiS are all structurally related proteins whose C-termini are activated through adenylation by homologous E1-like enzymes. s2T biosynthesis may share similar chemistry with Moco and thiamin synthesis. In Saccharomyces cerevisiae, Urm1 and Uba4 function as part of a ubl protein conjugation system, though they have sequence homology to bacterial sulfur-transfer enzymes and the ability to function in sulfur transfer.
